One subsystem of AGORA2 Pseudomonas aeruginosa PA45, a genome-scale metabolic model of Pseudomonas aeruginosa PA45, version 2.01: 11 reactions and 20 genes.
Reactions are grouped by the subsystem they have in other AGORA2 strains.

- 4-hydroxybenzoate + H+ <-> CO2 + Phenol in the cytoplasm. 4 hydroxybenzoate carboxy lyase phenol forming, encoded by H734_RS23625. MetaNetX MNXR7063.
- Aryl dialkyl phosphate + H2O <-> Dialkyl phosphate + H+ + Phenol in the cytoplasm. Aryl dialkyl phosphate hydrolase, encoded by WP_003100114.1 or H734_RS01920.
- 4-nitrophenyl phosphate(2-) + H2O -> H+ + phosphate + 4-Hydroxynitrobenzene, p-Nitrophenol in the cytoplasm. 4-Nitrophenyl phosphate phosphohydrolase (EC 3.1.3.1, 3.1.3.2, 3.1.3.41), encoded by H734_RS12810 or WP_003104245.1 or WP_003455131.1 or WP_003112133.1 or WP_003453877.1. MetaNetX MNXR6332.
- anthranilate + ATP <-> N-Adenylylanthranilate + Diphosphate in the cytoplasm. ATP:anthranilate N-adenylyltransferase, encoded by H734_RS14660.
- 4-Aminobenzoate + 2 H+ + NADPH + O2 -> 4-Aminophenol + CO2 + H2O + NADP+ in the cytoplasm. 4-aminobenzoate,NADPH:oxygen oxidoreductase (1-hydroxylating, decarboxylating), encoded by H734_RS16905 or H734_RS06890.
- 4-Aminobenzoate + 2 H+ + NADH + O2 -> 4-Aminophenol + CO2 + H2O + NAD+ in the cytoplasm. 4-aminobenzoate,NADH:oxygen oxidoreductase (1-hydroxylating, decarboxylating), encoded by H734_RS16905 or H734_RS06890.
- Benzamide + H2O -> benzoate + Ammonium in the cytoplasm. Acylamide aminohydrolase (EC 3.5.1.4), encoded by H734_RS13170 or H734_RS14360 or H734_RS15395. MetaNetX MNXR93869.
- Digallate + H2O <-> 2 Gallate + H+ in the cytoplasm. Digallate acylhydrolase, encoded by WP_003084070.1 or WP_003121785.1 or WP_003119699.1.
- Dihydrophloroglucinol + H2O <-> 3-Hydroxy-5-oxohexanoate + H+ in the cytoplasm. Dihydrophloroglucinol hydrolase, encoded by H734_RS10785.
- Benzaldehyde cyanohydrin <-> Benzaldehyde + hydrogen cyanide in the cytoplasm. Mandelonitrile benzaldehyde-lyase, encoded by WP_003119711.1.
- H2O + (R)-Mandelamide <-> Ammonium + (R)-Mandelate in the cytoplasm. mandelamide hydrolase, encoded by WP_003162661.1.

Genes: H734_RS23625, H734_RS12810, WP_003104245.1, WP_003455131.1, WP_003112133.1, WP_003453877.1, H734_RS14660, H734_RS16905, H734_RS06890, WP_003100114.1, H734_RS01920, H734_RS13170, H734_RS14360, H734_RS15395, WP_003084070.1, WP_003121785.1, WP_003119699.1, H734_RS10785, WP_003119711.1, WP_003162661.1

Subsystem: Aminobenzoate degradation